One subsystem of 45067.5 (emmamglass/PATHGENN), a genome-scale metabolic model of Legionella lansingensis: 10 reactions and 22 genes.
The model file names no subsystems; reactions are grouped by the subsystem or pathway that their identifiers have in BiGG, VMH, KEGG or MetaCyc, so a group may be only a fragment of its pathway.
Gene identifiers with a prefix, such as lok:Loa_02721, appear to be sequence matches in KEGG and can belong to other species.

reaction | equation | compartment | EC | gene rule | PMID
2-Keto-4-Hydroxyglutaric Aldolase | 4-Hydroxy-2-oxoglutarate <=> Glyoxalate + Pyruvate | cytosol | 4.1.3.16, 4.1.3.42 | llg:44548918_00844 or llg:44548918_01397 | -
L-Erythro-3-Methylmalyl-Coa Glyoxylate-Lyase (Propanoyl-Coa-Forming) | Propionyl-CoA + Glyoxalate <=> L-erythro-3-Methylmalyl-CoA | cytosol | 4.1.3.24 | llg:44548918_02118 | -
(3S)-3-Carboxy-3-Hydroxypropanoyl-Coa Glyoxylate-Lyase (Acetyl-Coa-Forming) | Malyl-CoA <=> Acetyl-CoA + Glyoxalate | cytosol | 4.1.3.24 | llg:44548918_02118 | -
Glycolate dehydrogenase (NAD) | NAD + Glycolate <=> NADH + Glyoxalate + H+ | cytosol | 1.1.1.26, 1.1.1.29, 1.1.99.14 | llg:44548918_00530 | -
Nad+ Oxidoreductase | NAD + Formate => NADH + CO2 | cytosol | 1.17.1.9, 1.2.1.2 | lok:Loa_02721 or odi:ODI_R3407 or llg:44548918_00028 | -
Aminomethyltransferase | NAD + Glycine + Tetrahydrofolate <=> NADH + CO2 + NH3 + 5-10-Methylenetetrahydrofolate | cytosol | 1.4.4.2, 1.8.1.4, 2.1.2.10 | sdo:SD1155_02160 or llg:44548918_00114 or llg:44548918_00115 or bsed:DN745_17140 or llg:44548918_00111 or llg:44548918_00113 or tex:Teth514_2038 or llg:44548918_01033 | -
CAT | 2 H2O2 => 2 H2O + O2 | cytosol | 1.11.1.21, 1.11.1.6 | mfz:AOB57_009725 or rsa:RSal33209_0845 | -
(R)-3-Hydroxybutanoyl-CoA:NADP+ oxidoreductase | (R)-3-Hydroxybutanoyl-CoA + NADP <=> NADPH + H+ + Acetoacetyl-CoA | cytosol | 1.1.1.36 | llg:44548918_02423 or llg:44548918_02424 | -
Phosphoglycolate Phosphatase, Glyoxysomal | 2-Phosphoglycolate + H2O => Phosphate + Glycolate | cytosol | 3.1.3.18 | bme:BMEI1446 or llg:44548918_00622 | -
(S)-2-Hydroxy-Acid Oxidase | Glycolate + O2 => H2O2 + Glyoxalate | cytosol | 1.1.3.15 | nfn:NFRAN_1443 | -

Subsystem: Glyoxylate and dicarboxylate metabolism